One subsystem of IAI1 (PaulineGHG/aucomana), a genome-scale metabolic model of an organism or community that the file does not name: 5 reactions and 7 genes.

1. 3-phenylpropionate dioxygenase
   3-phenylpropanoate + NADH + dioxygen + H+ => 3-(5,6-dihydroxycyclohexa-1,3-dien-1-yl)propanoate + NAD+  (cytosol)
   Genes: (ECIAI1_2591) or (ECIAI1_2592) or (ECIAI1_2590)

2. 2,3-dihydroxy-2,3-dihydrophenylpropionate dehydrogenase
   NAD+ + 3-(5,6-dihydroxycyclohexa-1,3-dien-1-yl)propanoate => H+ + 3-(2,3-dihydroxyphenyl)propanoate + NADH  (cytosol)
   Genes: ECIAI1_2593

3. 2,3-dihydroxyphenylpropionate 1,2-dioxygenase
   3-(2,3-dihydroxyphenyl)propanoate + dioxygen => (2Z,4E)-2-hydroxy-6-oxonona-2,4-diene-1,9-dioate + H+  (cytosol)
   Genes: ECIAI1_0349

4. 2-hydroxy-6-ketonona-2,4-dienedioic acid hydrolase
   (2Z,4E)-2-hydroxy-6-oxonona-2,4-diene-1,9-dioate + H2O => H+ + (2Z)-2-hydroxypenta-2,4-dienoate + succinate  (cytosol)
   Genes: ECIAI1_0350

5. 3-(3-hydroxyphenyl)propionate hydroxylase
   H+ + 3-(3-hydroxyphenyl)propanoate + NADH + dioxygen => H2O + NAD+ + 3-(2,3-dihydroxyphenyl)propanoate  (cytosol)
   Genes: ECIAI1_0348

Subsystem: 3-phenylpropanoate and 3-(3-hydroxyphenyl)propanoate degradation to 2-hydroxypentadienoate